Limosilactobacillus_frumenti_MAG_01_testmultiplegenomes (TheMEMOLab/SalmonMicrobialGenomeAtlas_SMGA): Exchange and demand reactions
Organism: Limosilactobacillus frumenti
5 reactions.

Boundary reactions, extracellular space, both ways: 5-Amino-4-oxopentanoate; Methane; quint; Enterochelin; Fe-enterobactin.